Reactions with no subsystem in Xanthomonas campestris pv. campestris (strain B100) (part 2 of 6)
Subsystem of Path2Models BMID000000141117, a genome-scale metabolic model of Xanthomonas campestris pv. campestris (strain B100). It holds 902 reactions and 671 genes.

146. MNXR24017_i, EC 2.7.7.73
   diphosphate(3-) + a carboxy-adenylated-[ThiS sulfur-carrier protein] ⇌ a ThiS sulfur-carrier protein + ATP  (intracellular)

147. MNXR24802_i, EC 2.8.1.10
   2-iminoacetate + 1-deoxy-D-xylulose 5-phosphate(2-) + a thiocarboxy-adenylated-[ThiS-Protein] ⇌ a ThiS sulfur-carrier protein + 2 H2O + (R,Z)- 2-(2-carboxy-4-methylthiazol-5(2H)-ylidene)ethyl phosphate  (intracellular)
   Genes: MetaCyc_GHW4_1051_MONOMER

148. MNXR62641_i, EC 2.5.1.3
   2 H(+) + 2-Methyl-4-amino-5-hydroxymethylpyrimidine diphosphate + (R,Z)- 2-(2-carboxy-4-methylthiazol-5(2H)-ylidene)ethyl phosphate ⇌ diphosphate(3-) + CO(2) + thiamine(1+) monophosphate(2-)  (intracellular)
   Genes: MetaCyc_GHW4_937_MONOMER

149. 3-(indol-3-yl)pyruvate:ferredoxin oxidoreductase (decarboxylating,CoA-indole-acetylating) (MNXR8401_i), EC 1.2.7.8
   CO(2) + reduced ferredoxin + indol-3-ylacetyl-CoA(4-) ⇌ CoA + oxidized ferredoxin + 3-(indol-3-yl)pyruvate  (intracellular)
   Genes: MetaCyc_GHW4_192_MONOMER

150. MNXR61480_i, EC 1.2.7.3
   CO(2) + 2 reduced ferredoxin + succinyl-CoA ⇌ CoA + 2 oxidized ferredoxin + 2-oxoglutarate  (intracellular)

151. MNXR3069_i, EC 1.1.1.42
   D-threo-isocitrate(3-) + NADP(+) ⇌ CO(2) + 2-oxoglutarate + NADPH  (intracellular)
   Genes: MetaCyc_GHW4_4053_MONOMER

152. MNXR3068_i, EC 1.1.1.286, 1.1.1.41
   D-threo-isocitrate(3-) + NAD(+) ⇌ NADH(2-) + CO(2) + 2-oxoglutarate  (intracellular)
   Genes: MetaCyc_GHW4_3462_MONOMER

153. MNXR24376_i, EC 1.14.11.33
   H(+) + CO(2) + succinate(2-) + formaldehyde + cytosine ⇌ N3-methylcytosine + 2-oxoglutarate + dioxygen  (intracellular)
   Genes: MetaCyc_GHW4_3810_MONOMER

154. MNXR22082_i, EC 1.14.11.33
   H(+) + CO(2) + a nucleobase within DNA + succinate(2-) + formaldehyde ⇌ a methylated nucleobase within DNA + 2-oxoglutarate + dioxygen  (intracellular)
   Genes: MetaCyc_GHW4_3810_MONOMER

155. MNXR24377_i, EC 1.14.11.33
   CO(2) + adenine + succinate(2-) + acetaldehyde ⇌ 1-ethyladenine + 2-oxoglutarate + dioxygen  (intracellular)
   Genes: MetaCyc_GHW4_3810_MONOMER

156. MNXR62060_i, EC 1.14.11.16
   CO(2) + succinate(2-) + peptide-3-hydroxy-L-aspartate ⇌ a [protein]-L-aspartate + 2-oxoglutarate + dioxygen  (intracellular)
   Genes: MetaCyc_GHW4_412_MONOMER

157. MNXR24375_i, EC 1.14.11.33
   H(+) + CO(2) + adenine + succinate(2-) + formaldehyde ⇌ N1-methyladenine + 2-oxoglutarate + dioxygen  (intracellular)
   Genes: MetaCyc_GHW4_3810_MONOMER

158. MNXR61914_i, EC 1.9.3.1
   2 H2O + 4 ferricytochrome c ⇌ 4 a reduced c-type cytochrome + dioxygen  (intracellular)
   Genes: MetaCyc_GHW4_4103_MONOMER or MetaCyc_GHW4_4106_MONOMER or MetaCyc_GHW4_4107_MONOMER

159. MNXR61449_i, EC 1.10.2.2
   2 a reduced c-type cytochrome + L-glutamine residue ⇌ an ubiquinol + 2 ferricytochrome c  (intracellular)
   Genes: MetaCyc_GHW4_1883_MONOMER or MetaCyc_GHW4_1884_MONOMER or MetaCyc_GHW4_1885_MONOMER

160. MNXR21696_i, EC 2.1.1.64
   H(+) + an ubiquinol + S-adenosyl-L-homocysteine ⇌ S-adenosyl-L-methionine + a demethylated ubiquinol  (intracellular)
   Genes: MetaCyc_GHW4_1945_MONOMER

161. MNXR9218_i, EC 2.1.1.195
   2 H(+) + S-adenosyl-L-homocysteine + cobalt-precorrin-6A ⇌ S-adenosyl-L-methionine + cobalt-precorrin-5B  (intracellular)

162. MNXR9226_i, EC 3.7.1.12
   H2O + cobalt-precorrin-5A ⇌ H(+) + cobalt-precorrin-5B + acetaldehyde  (intracellular)

163. fluoroacetaldehyde:L-threonine aldehydetransferase (MNXR8202_i), EC 2.2.1.8
   4-fluoro-L-threonine zwitterion + acetaldehyde ⇌ L-threonine zwitterion + fluoroacetaldehyde  (intracellular)

164. fluoroacetaldehyde:NAD+ oxidoreductase (MNXR8037_i), EC 1.2.1.69
   H2O + fluoroacetaldehyde + NAD(+) ⇌ 2 H(+) + NADH(2-) + fluoroacetate  (intracellular)

165. MNXR23934_i, EC 1.3.1.9
   H(+) + NADH(2-) + a trans-octadec-2-enoyl-[acp] ⇌ a stearoyl-[acp] + NAD(+)  (intracellular)

166. 3-methyl-2-oxobutanoate:NAD+ oxidoreductase (CoA-mehtylpropanoylating) (MNXR3956_i), EC 1.2.1.25
   CoA + 3-methyl-2-oxobutanoate + NAD(+) ⇌ NADH(2-) + CO(2) + isobutyryl-CoA  (intracellular)
   Genes: MetaCyc_GHW4_470_MONOMER

167. MNXR62640_i, EC 2.5.1.3
   2 H(+) + 2-Methyl-4-amino-5-hydroxymethylpyrimidine diphosphate + 2-(2-carboxy-4-methylthiazol-5-yl)ethyl phosphate ⇌ diphosphate(3-) + CO(2) + thiamine(1+) monophosphate(2-)  (intracellular)
   Genes: MetaCyc_GHW4_937_MONOMER

168. MNXR22886_i, EC 4.1.1.72
   H(+) + 3-methyl-2-oxobutanoate ⇌ CO(2) + isobutyraldehyde  (intracellular)

169. MNXR22890_i, EC 1.1.1.1
   H(+) + NADH(2-) + isobutyraldehyde ⇌ isobutanol + NAD(+)  (intracellular)
   Genes: MetaCyc_GHW4_734_MONOMER or MetaCyc_GHW4_826_MONOMER or MetaCyc_GHW4_1458_MONOMER or MetaCyc_GHW4_3977_MONOMER

170. MNXR62610_i, EC 1.1.1.35
   H(+) + NADH(2-) + 3-oxodecanoyl-CoA ⇌ (S)-3-hydroxydecanoyl-CoA + NAD(+)  (intracellular)
   Genes: MetaCyc_GHW4_2164_MONOMER or MetaCyc_GHW4_3101_MONOMER

171. MNXR61938_i, EC 6.5.1.2
   DNA + NAD(+) + (deoxynucleotides)(m) ⇌ AMP + beta-nicotinamide D-ribonucleotide + (deoxynucleotides)(m)  (intracellular)
   Genes: MetaCyc_GHW4_2750_MONOMER

172. MNXR61937_i, EC 6.5.1.1
   diphosphate(3-) + AMP + deoxyribonucleotide ⇌ deoxyribonucleotide + ATP + (deoxynucleotides)(m)  (intracellular)
   Genes: MetaCyc_GHW4_117_MONOMER or MetaCyc_GHW4_1907_MONOMER or MetaCyc_GHW4_3077_MONOMER

173. MNXR62629_i, EC 1.1.1.35
   H(+) + NADH(2-) + 3-oxohexanoyl-CoA ⇌ (S)-3-hydroxyhexanoyl-CoA + NAD(+)  (intracellular)
   Genes: MetaCyc_GHW4_2164_MONOMER or MetaCyc_GHW4_3101_MONOMER

174. MNXR21331_i, EC 1.1.1.35
   H(+) + NADH(2-) + 4-hydroxybenzoyl-acetyl-CoA ⇌ 3-(4-hydroxyphenyl)-3-hydroxy-propionyl-CoA + NAD(+)  (intracellular)
   Genes: MetaCyc_GHW4_2164_MONOMER or MetaCyc_GHW4_3101_MONOMER

175. MNXR21330_i, EC 4.2.1.17
   H2O + 4-coumaroyl-CoA ⇌ 3-(4-hydroxyphenyl)-3-hydroxy-propionyl-CoA  (intracellular)
   Genes: MetaCyc_GHW4_2166_MONOMER or MetaCyc_GHW4_2190_MONOMER or MetaCyc_GHW4_2786_MONOMER or MetaCyc_GHW4_3104_MONOMER or MetaCyc_GHW4_3105_MONOMER or MetaCyc_GHW4_3625_MONOMER

176. MNXR22345_i, EC 1.1.1.35
   H(+) + NADH(2-) + 3-[(3aS,4S,5R,7aS)-5-hydroxy-7a-methyl-1-oxo-octahydro-1H-inden-4-yl]-3-oxopropanoyl-CoA ⇌ NAD(+) + 3-[(3aS,4S,5R,7aS)-5-hydroxy-7a-methyl-1-oxo-octahydro-1H-inden-4-yl]-3-hydroxypropanoyl-CoA  (intracellular)
   Genes: MetaCyc_GHW4_2164_MONOMER or MetaCyc_GHW4_3101_MONOMER

177. MNXR22344_i, EC 4.2.1.-
   H2O + (2E)-3-[(3aS,4S,5R,7aS)-5-hydroxy-7a-methyl-1-oxo-octahydro-1H-inden-4-yl]prop-2-enoyl-CoA ⇌ 3-[(3aS,4S,5R,7aS)-5-hydroxy-7a-methyl-1-oxo-octahydro-1H-inden-4-yl]-3-hydroxypropanoyl-CoA  (intracellular)

178. MNXR26379_i, EC 1.17.1.4
   2 H(+) + NADH(2-) + urate ⇌ 9H-xanthine + H2O + NAD(+)  (intracellular)
   Genes: MetaCyc_GHW4_1461_MONOMER or MetaCyc_GHW4_1462_MONOMER or MetaCyc_GHW4_3320_MONOMER or MetaCyc_GHW4_3321_MONOMER or MetaCyc_GHW4_3983_MONOMER

179. MNXR62429_i, EC 1.1.1.35
   H(+) + NADH(2-) + acetoacetyl-CoA ⇌ (S)-3-hydroxybutanoyl-CoA(4-) + NAD(+)  (intracellular)
   Genes: MetaCyc_GHW4_2164_MONOMER or MetaCyc_GHW4_3101_MONOMER

180. MNXR61443_i, EC 1.1.1.178
   H(+) + NADH(2-) + 2-methylacetoacetyl-CoA(4-) ⇌ 2-methyl-3-hydroxybutyryl-CoA + NAD(+)  (intracellular)
   Genes: MetaCyc_GHW4_2164_MONOMER

181. MNXR64201_i, EC 4.2.1.17
   H2O + 2-methylbut-2-enoyl-CoA ⇌ 2-methyl-3-hydroxybutyryl-CoA  (intracellular)
   Genes: MetaCyc_GHW4_2166_MONOMER or MetaCyc_GHW4_2190_MONOMER or MetaCyc_GHW4_2786_MONOMER or MetaCyc_GHW4_3104_MONOMER or MetaCyc_GHW4_3105_MONOMER or MetaCyc_GHW4_3625_MONOMER

182. (S)-3-methyl-2-oxopentanoate:NAD+ 2-oxidoreductase (CoA-methylbutanoylating) (MNXR32040_i), EC 1.2.1.-, 1.2.1.25
   CoA + (S)-3-methyl-2-oxovalerate + NAD(+) ⇌ NADH(2-) + CO(2) + 2-methylbutanoyl-CoA  (intracellular)
   Genes: MetaCyc_GHW4_470_MONOMER

183. MNXR37192_i, EC 2.3.1.168
   2-methylbutanoyl-CoA + an [apo BCAA dehydrogenase E2 protein] N6-dihydrolipoyl-L-lysine ⇌ [lipoamide acyltransferase] N6-S-[2-methylbutanoyl]dihydrolipoyl-L-lysine + CoA  (intracellular)

184. MNXR20554_i, EC 1.2.4.4
   (S)-3-methyl-2-oxovalerate + an [apo BCAA dehydrogenase E2 protein] N6-lipoyl-L-lysine ⇌ [lipoamide acyltransferase] N6-S-[2-methylbutanoyl]dihydrolipoyl-L-lysine + CO(2)  (intracellular)

185. MNXR61836_i, EC 2.3.1.37
   H(+) + glycine + succinyl-CoA ⇌ CoA + CO(2) + 5-aminolevulinate  (intracellular)
   Genes: MetaCyc_GHW4_3492_MONOMER

186. MNXR24112_i, EC 1.2.4.1
   H(+) + pyruvate + a [pyruvate dehydrogenase E2 protein] N6-lipoyl-L-lysine ⇌ CO(2) + a [pyruvate dehydrogenase E2 protein] N6-S-acetyldihydrolipoyl-L-lysine  (intracellular)
   Genes: MetaCyc_GHW4_230_MONOMER or MetaCyc_GHW4_470_MONOMER or MetaCyc_GHW4_471_MONOMER or MetaCyc_GHW4_615_MONOMER

187. MNXR62612_i
   Thiamine diphosphate + a [pyruvate dehydrogenase E2 protein] N6-S-acetyldihydrolipoyl-L-lysine ⇌ a [pyruvate dehydrogenase E2 protein] N6-lipoyl-L-lysine + 2-Hydroxyethyl-ThPP  (intracellular)
   Genes: MetaCyc_GHW4_230_MONOMER or MetaCyc_GHW4_470_MONOMER or MetaCyc_GHW4_471_MONOMER or MetaCyc_GHW4_615_MONOMER

188. 2-Acetolactate pyruvate-lyase (carboxylating) (MNXR56370_i), EC 2.2.1.6
   pyruvate + 2-Hydroxyethyl-ThPP ⇌ H(+) + 2-acetyllactate + Thiamine diphosphate  (intracellular)
   Genes: xccb100_0872 or xccb100_0873

189. MNXR63289_i
   H(+) + 2-acetyllactate + an oxidized electron acceptor ⇌ CO(2) + butane-2,3-dione + AH2  (intracellular)

190. MNXR57578_i, EC 4.1.99.19
   2 H(+) + 2-iminoacetate + 5'-deoxyadenosine + L-methionine zwitterion + 4-methylphenol + an oxidized electron acceptor ⇌ S-adenosyl-L-methionine + AH2 + L-tyrosine zwitterion  (intracellular)

191. MNXR62003_i, EC 1.1.99.13
   AH2 + 3'-ketolactose ⇌ an oxidized electron acceptor + alpha-lactose  (intracellular)

192. MNXR62255_i
   2 H(+) + ascorbate + an oxidized electron acceptor ⇌ AH2 + Ascorbate radical  (intracellular)

193. ammonia monooxygenase (MNXR61178_i), EC 1.14.99.39
   H2O + hydroxylamine + an oxidized electron acceptor ⇌ NH4(+) + AH2 + dioxygen  (intracellular)

194. NADPH:acceptor oxidoreductase (MNXR56260_i), EC 1.6.99.1, 1.6.99.6
   H(+) + NADPH + an oxidized electron acceptor ⇌ AH2 + NADP(+)  (intracellular)
   Genes: MetaCyc_GHW4_335_MONOMER or MetaCyc_GHW4_3234_MONOMER

195. MNXR62680_i, EC 1.3.99.-
   AH2 + (2E)-3-[(3aS,4S,5R,7aS)-5-hydroxy-7a-methyl-1-oxo-octahydro-1H-inden-4-yl]prop-2-enoyl-CoA ⇌ 5-hydroxy-3-[(3aS,4S,5R,7aS)-7a-methyl-1,5-dioxo-octahydro-1H-inden-4-yl]propanoyl-CoA + an oxidized electron acceptor  (intracellular)

196. MNXR22342_i, EC 1.1.1.145
   H(+) + NADPH + 3-[(3aS,4S,7aS)-7a-methyl-1,5-dioxo-octahydro-1H-inden-4-yl]propanoyl-CoA ⇌ 5-hydroxy-3-[(3aS,4S,5R,7aS)-7a-methyl-1,5-dioxo-octahydro-1H-inden-4-yl]propanoyl-CoA + NADP(+)  (intracellular)

197. MNXR20967_i, EC 1.3.1.10
   H(+) + a trans-Δ3-cis-Δ7-tetradecenoyl-[acp] + NADPH ⇌ a cis-Δ7-tetradecenoyl-[acp] + NADP(+)  (intracellular)

198. MNXR37316_i, EC 2.3.1.41
   a 3-oxo-cis-Δ9-hexadecenoyl-[acp] + CO(2) + holo-[acyl-carrier protein] ⇌ a cis-Δ7-tetradecenoyl-[acp] + a malonyl-[acp]  (intracellular)
   Genes: MetaCyc_GHW4_236_MONOMER or MetaCyc_GHW4_1757_MONOMER or MetaCyc_GHW4_3406_MONOMER or MetaCyc_GHW4_3410_MONOMER or MetaCyc_GHW4_3855_MONOMER or MetaCyc_GHW4_4287_MONOMER

199. MNXR37883_i, EC 2.3.1.41
   CO(2) + a 3-oxo-dodecanoyl-[acp] + holo-[acyl-carrier protein] ⇌ a decanoyl-[acp] + a malonyl-[acp]  (intracellular)
   Genes: MetaCyc_GHW4_236_MONOMER or MetaCyc_GHW4_1757_MONOMER or MetaCyc_GHW4_3406_MONOMER or MetaCyc_GHW4_3410_MONOMER or MetaCyc_GHW4_3855_MONOMER or MetaCyc_GHW4_4287_MONOMER

200. MNXR63795_i, EC 2.3.1.41
   H(+) + a decanoyl-[acp] + malonyl-CoA ⇌ CoA + CO(2) + a 3-oxo-dodecanoyl-[acp]  (intracellular)
   Genes: MetaCyc_GHW4_236_MONOMER or MetaCyc_GHW4_1757_MONOMER or MetaCyc_GHW4_3406_MONOMER or MetaCyc_GHW4_3410_MONOMER or MetaCyc_GHW4_3855_MONOMER or MetaCyc_GHW4_4287_MONOMER

201. MNXR23874_i, EC 1.1.1.100
   H(+) + NADPH + a 3-oxo-dodecanoyl-[acp] ⇌ a (R)-3-hydroxydodecanoyl-[acp] + NADP(+)  (intracellular)

202. MNXR23875_i, EC 4.2.1.59
   H2O + a trans dodec-2-enoyl-[acp] ⇌ a (R)-3-hydroxydodecanoyl-[acp]  (intracellular)

203. MNXR20971_i, EC 1.3.1.10
   H(+) + a trans-Δ3-cis-Δ9-hexadecenoyl-[acp] + NADPH ⇌ NADP(+) + a palmitoleoyl-[acp]  (intracellular)

204. MNXR37224_i, EC 2.3.1.-
   (KDO)2-(palmitoleoyl)-lipid IVA + holo-[acyl-carrier protein] ⇌ a palmitoleoyl-[acp] + (KDO)2-lipid IVA  (intracellular)

205. MNXR63284_i, EC 1.1.1.36
   H(+) + NADPH + acetoacetyl-CoA ⇌ (R)-3-hydroxybutanoyl-CoA(4-) + NADP(+)  (intracellular)
   Genes: MetaCyc_GHW4_860_MONOMER

206. MNXR62894_i, EC 1.1.1.36
   H(+) + 3-oxo-fatty acyl-CoA(4-) + NADPH ⇌ NADP(+) + a (3R)-3-hydroxyacyl-CoA  (intracellular)
   Genes: MetaCyc_GHW4_860_MONOMER

207. MNXR22956_i, EC 4.2.1.17
   a cis-2-enoyl-CoA + H2O ⇌ a (3R)-3-hydroxyacyl-CoA  (intracellular)
   Genes: MetaCyc_GHW4_2166_MONOMER or MetaCyc_GHW4_2190_MONOMER or MetaCyc_GHW4_2786_MONOMER or MetaCyc_GHW4_3104_MONOMER or MetaCyc_GHW4_3105_MONOMER or MetaCyc_GHW4_3625_MONOMER

208. MNXR20609_i, EC 5.1.2.3
   a (3R)-3-hydroxyacyl-CoA ⇌ a (3S)-3-hydroxyacyl-CoA  (intracellular)
   Genes: MetaCyc_GHW4_3101_MONOMER

209. MNXR20333_i, EC 4.2.1.17, 4.2.1.74
   H2O + a trans-2-enoyl-CoA ⇌ a (3S)-3-hydroxyacyl-CoA  (intracellular)
   Genes: MetaCyc_GHW4_2166_MONOMER or MetaCyc_GHW4_2190_MONOMER or MetaCyc_GHW4_2786_MONOMER or MetaCyc_GHW4_3104_MONOMER or MetaCyc_GHW4_3105_MONOMER or MetaCyc_GHW4_3625_MONOMER

210. MNXR61444_i, EC 1.1.1.211, 1.1.1.35
   H(+) + NADH(2-) + 3-oxo-fatty acyl-CoA(4-) ⇌ a (3S)-3-hydroxyacyl-CoA + NAD(+)  (intracellular)
   Genes: MetaCyc_GHW4_2164_MONOMER or MetaCyc_GHW4_3101_MONOMER

211. MNXR22324_i, EC 1.1.1.35
   H(+) + NADH(2-) + 3,22-dioxochol-4-en-24-oyl-CoA ⇌ NAD(+) + 22-hydroxy-3-oxochol-4-en-24-oyl-CoA  (intracellular)
   Genes: MetaCyc_GHW4_2164_MONOMER or MetaCyc_GHW4_3101_MONOMER

212. MNXR22908_i, EC 1.1.1.1
   H(+) + NADH(2-) + 2-methylbutanal ⇌ 2-methylbutan-1-ol + NAD(+)  (intracellular)
   Genes: MetaCyc_GHW4_734_MONOMER or MetaCyc_GHW4_826_MONOMER or MetaCyc_GHW4_1458_MONOMER or MetaCyc_GHW4_3977_MONOMER

213. MNXR4977_i, EC 1.1.1.58
   H(+) + NADH(2-) + D-tagaturonate ⇌ D-altronate + NAD(+)  (intracellular)
   Genes: MetaCyc_GHW4_4410_MONOMER

214. MNXR22320_i, EC 1.1.1.35
   H(+) + NADH(2-) + 3,24-dioxocholest-4-en-26-oyl-CoA ⇌ NAD(+) + 24-hydroxy-3-oxocholest-4-en-26-oyl-CoA  (intracellular)
   Genes: MetaCyc_GHW4_2164_MONOMER or MetaCyc_GHW4_3101_MONOMER

215. MNXR22689_i, EC 1.1.1.1
   H(+) + NADH(2-) + 3-indoleglycolaldehyde ⇌ NAD(+) + indole-3-glycol  (intracellular)
   Genes: MetaCyc_GHW4_734_MONOMER or MetaCyc_GHW4_826_MONOMER or MetaCyc_GHW4_1458_MONOMER or MetaCyc_GHW4_3977_MONOMER

216. MNXR21032_i, EC 1.1.1.1
   H(+) + NADH(2-) + (5-hydroxyindol-3-yl)acetaldehyde ⇌ NAD(+) + 5-hydroxytryptophol  (intracellular)
   Genes: MetaCyc_GHW4_734_MONOMER or MetaCyc_GHW4_826_MONOMER or MetaCyc_GHW4_1458_MONOMER or MetaCyc_GHW4_3977_MONOMER

217. MNXR62210_i, EC 2.4.1.17
   H(+) + 5-hydroxytryptophol glucuronide + UDP ⇌ 5-hydroxytryptophol + UDP-alpha-D-glucuronate(3-)  (intracellular)
   Genes: MetaCyc_GHW4_1752_MONOMER

218. MNXR63657_i, EC 2.4.1.17
   H(+) + UDP + oleanolate 3 beta-D-glucuronoside ⇌ oleanolate + UDP-alpha-D-glucuronate(3-)  (intracellular)
   Genes: MetaCyc_GHW4_1752_MONOMER

219. MNXR62179_i, EC 2.4.1.17
   H(+) + UDP + L-thyroxine acyl β-D-glucuronide ⇌ thyroxine + UDP-alpha-D-glucuronate(3-)  (intracellular)
   Genes: MetaCyc_GHW4_1752_MONOMER

220. MNXR62177_i, EC 2.4.1.17
   H(+) + UDP + L-thyroxine phenolic β-D-glucuronide ⇌ thyroxine + UDP-alpha-D-glucuronate(3-)  (intracellular)
   Genes: MetaCyc_GHW4_1752_MONOMER

221. MNXR62277_i, EC 2.4.1.17
   H(+) + UDP + N-acetyl-serotonin glucuronide ⇌ N-acetylserotonin + UDP-alpha-D-glucuronate(3-)  (intracellular)
   Genes: MetaCyc_GHW4_1752_MONOMER

222. MNXR62182_i, EC 2.4.1.17
   UDP + tetraiodothyroacetate ester glucuronide ⇌ UDP-alpha-D-glucuronate(3-) + tetraiodothyroacetate  (intracellular)
   Genes: MetaCyc_GHW4_1752_MONOMER

223. MNXR62181_i, EC 2.4.1.17
   H(+) + UDP + tetraiodothyroacetate ether glucuronide ⇌ UDP-alpha-D-glucuronate(3-) + tetraiodothyroacetate  (intracellular)
   Genes: MetaCyc_GHW4_1752_MONOMER

224. MNXR62180_i, EC 2.4.1.17
   H(+) + 3,5,3'-triiodo-L-thyronine acyl β-D-glucuronide + UDP ⇌ 3,3',5-triiodo-L-thyronine + UDP-alpha-D-glucuronate(3-)  (intracellular)
   Genes: MetaCyc_GHW4_1752_MONOMER

225. MNXR62178_i, EC 2.4.1.17
   H(+) + 3,5,3'-triiodo-L-thyronine phenolic β-D-glucuronide + UDP ⇌ 3,3',5-triiodo-L-thyronine + UDP-alpha-D-glucuronate(3-)  (intracellular)
   Genes: MetaCyc_GHW4_1752_MONOMER

226. MNXR64151_i, EC 2.4.1.17
   UDP + nicotine-glucuronide ⇌ (S)-nicotine + UDP-alpha-D-glucuronate(3-)  (intracellular)
   Genes: MetaCyc_GHW4_1752_MONOMER

227. MNXR58378_i, EC 2.4.1.17
   UDP + mycophenolic acid O-acyl-glucuronide ⇌ mycophenolate + UDP-alpha-D-glucuronate(3-)  (intracellular)
   Genes: MetaCyc_GHW4_1752_MONOMER

228. MNXR58379_i, EC 2.4.1.17
   H(+) + UDP + mycophenolic acid phenolic glucuronide ⇌ mycophenolate + UDP-alpha-D-glucuronate(3-)  (intracellular)
   Genes: MetaCyc_GHW4_1752_MONOMER

229. MNXR62183_i, EC 2.4.1.17
   UDP + triiodothyroacetate ester glucuronide ⇌ 3,3',5-triiodothyroacetate + UDP-alpha-D-glucuronate(3-)  (intracellular)
   Genes: MetaCyc_GHW4_1752_MONOMER

230. MNXR62184_i, EC 2.4.1.17
   H(+) + UDP + triiodothyroacetate ether glucuronide ⇌ 3,3',5-triiodothyroacetate + UDP-alpha-D-glucuronate(3-)  (intracellular)
   Genes: MetaCyc_GHW4_1752_MONOMER

231. MNXR64126_i, EC 2.4.1.17
   (-)-cotinine + UDP-alpha-D-glucuronate(3-) ⇌ cotinine-glucuronide + UDP  (intracellular)
   Genes: MetaCyc_GHW4_1752_MONOMER

232. MNXR64214_i, EC 2.4.1.17
   UDP + a glucuronosylated glucuronoside acceptor ⇌ a non-glucuronosylated glucuronoside acceptor + UDP-alpha-D-glucuronate(3-)  (intracellular)
   Genes: MetaCyc_GHW4_1752_MONOMER

233. MNXR64121_i, EC 2.4.1.17
   H(+) + UDP + trans-3-hydroxycotinine-glucuronide ⇌ trans-3-hydroxycotinine + UDP-alpha-D-glucuronate(3-)  (intracellular)
   Genes: MetaCyc_GHW4_1752_MONOMER

234. 3-Methylbutanol:NAD(P) oxidoreductase (MNXR16261_i), EC 1.1.1.1, 1.1.1.265
   H(+) + NADH(2-) + 3-methylbutanal ⇌ isoamylol + NAD(+)  (intracellular)
   Genes: MetaCyc_GHW4_734_MONOMER or MetaCyc_GHW4_826_MONOMER or MetaCyc_GHW4_1458_MONOMER or MetaCyc_GHW4_3977_MONOMER

235. RXN66-478
   phytol + NAD(+) ⇌ phytenal: C20H38O + NADH(2-) + H(+)  (intracellular)
   Genes: MetaCyc_GHW4_734_MONOMER or MetaCyc_GHW4_826_MONOMER or MetaCyc_GHW4_1458_MONOMER or MetaCyc_GHW4_3977_MONOMER

236. MNXR21100_i, EC 1.1.1.1
   H(+) + NADH(2-) + 3-methoxy-4-hydroxyphenylglycolaldehyde ⇌ 3-methoxy-4-hydroxyphenylglycol + NAD(+)  (intracellular)
   Genes: MetaCyc_GHW4_734_MONOMER or MetaCyc_GHW4_826_MONOMER or MetaCyc_GHW4_1458_MONOMER or MetaCyc_GHW4_3977_MONOMER

237. Secondary_alcohol:NAD+ oxidoreductase (MNXR8926_i), EC 1.1.1.1, 1.1.1.-
   H(+) + NADH(2-) + ketone ⇌ a secondary alcohol + NAD(+)  (intracellular)
   Genes: MetaCyc_GHW4_734_MONOMER or MetaCyc_GHW4_826_MONOMER or MetaCyc_GHW4_1458_MONOMER or MetaCyc_GHW4_3977_MONOMER

238. MNXR63912_i, EC 1.6.5.3, 1.6.5.9
   H(+) + NADH(2-) + L-glutamine residue ⇌ an ubiquinol + NAD(+)  (intracellular)
   Genes: MetaCyc_GHW4_4039_MONOMER

239. MNXR63948_i, EC 1.3.5.2, 1.3.99.11
   (S)-dihydroorotate + L-glutamine residue ⇌ an ubiquinol + orotate  (intracellular)
   Genes: MetaCyc_GHW4_2531_MONOMER

240. MNXR61961_i, EC 1.1.5.2
   beta-D-glucose + L-glutamine residue ⇌ an ubiquinol + D-glucono-1,5-lactone  (intracellular)
   Genes: MetaCyc_GHW4_1133_MONOMER or MetaCyc_GHW4_2745_MONOMER

241. MNXR62045_i, EC 1.6.5.3
   5 H(+) + NADH(2-) + L-glutamine residue ⇌ 4 H(+) + an ubiquinol + NAD(+)  (intracellular)
   Genes: MetaCyc_GHW4_4039_MONOMER or MetaCyc_GHW4_1660_MONOMER or MetaCyc_GHW4_1661_MONOMER or MetaCyc_GHW4_1662_MONOMER or MetaCyc_GHW4_1663_MONOMER or MetaCyc_GHW4_1664_MONOMER or MetaCyc_GHW4_1665_MONOMER or MetaCyc_GHW4_1666_MONOMER or MetaCyc_GHW4_1667_MONOMER or MetaCyc_GHW4_1668_MONOMER or MetaCyc_GHW4_1669_MONOMER or MetaCyc_GHW4_1670_MONOMER or MetaCyc_GHW4_1671_MONOMER or MetaCyc_GHW4_1672_MONOMER or MetaCyc_GHW4_1673_MONOMER

242. MNXR63940_i, EC 1.7.99.4
   nitrite + H2O + L-glutamine residue ⇌ an ubiquinol + nitrate  (intracellular)
   Genes: MetaCyc_GHW4_2356_MONOMER

243. MNXR63900_i, EC 1.1.5.3
   L-glutamine residue + sn-glycerol 3-phosphate(2-) ⇌ an ubiquinol + glycerone phosphate  (intracellular)
   Genes: MetaCyc_GHW4_389_MONOMER

244. MNXR61470_i, EC 1.5.5.1
   a reduced electron-transfer flavoprotein + L-glutamine residue ⇌ an ubiquinol + an oxidized electron-transfer flavoprotein  (intracellular)
   Genes: MetaCyc_GHW4_3811_MONOMER

245. MNXR63907_i, EC 1.10.3.10
   8 H(+) + 2 H2O + 2 L-glutamine residue ⇌ 8 H(+) + 2 an ubiquinol + dioxygen  (intracellular)
   Genes: MetaCyc_GHW4_3243_MONOMER or MetaCyc_GHW4_3244_MONOMER or MetaCyc_GHW4_3245_MONOMER or MetaCyc_GHW4_3246_MONOMER

246. MNXR63906_i, EC 1.10.3.-
   4 H(+) + 2 H2O + 2 L-glutamine residue ⇌ 4 H(+) + 2 an ubiquinol + dioxygen  (intracellular)
   Genes: MetaCyc_GHW4_1524_MONOMER

247. MNXR64189_i, EC 1.3.5.1
   succinate(2-) + L-glutamine residue ⇌ an ubiquinol + fumarate(2-)  (intracellular)
   Genes: MetaCyc_GHW4_2088_MONOMER or MetaCyc_GHW4_2089_MONOMER or MetaCyc_GHW4_2090_MONOMER or MetaCyc_GHW4_2092_MONOMER

248. MNXR62394_i, EC 1.2.5.1
   H2O + pyruvate + L-glutamine residue ⇌ CO(2) + an ubiquinol + acetate  (intracellular)
   Genes: MetaCyc_GHW4_230_MONOMER

249. MNXR49050_i, EC 3.5.1.89
   H(+) + acetate + 6-(alpha-D-glucosaminyl)-1-phosphatidyl-1D-myo-inositol ⇌ a 6-(N-acetyl-D-glucosaminyl)-1-phosphatidyl-1D-myo-inositol + H2O  (intracellular)
   Genes: MetaCyc_GHW4_2672_MONOMER

250. malonate carboxy-lyase (biotin-independent/biotin-dependent) (MNXR8903_i), EC 4.1.1.88, 4.1.1.89
   H(+) + malonate(2-) ⇌ CO(2) + acetate  (intracellular)
   Genes: MetaCyc_GHW4_599_MONOMER or MetaCyc_GHW4_600_MONOMER or MetaCyc_GHW4_602_MONOMER

251. O3-Acetyl-L-serine acetate-lyase (adding hydrogen sulfide) (MNXR15376_i), EC 2.5.1.47
   2 H(+) + acetate + L-selenocysteine zwitterion ⇌ H(+) + O-acetyl-L-serine zwitterion + hydrogen selenide  (intracellular)
   Genes: MetaCyc_GHW4_3858_MONOMER

252. MNXR62703_i
   H(+) + NADPH + glutathioselenol(1-) ⇌ NADP(+) + glutathione + hydrogen selenide  (intracellular)

253. MNXR23659_i, EC 2.3.2.2
   hypoglycin A + glutathione ⇌ hypoglycin B + L-cysteinylglycine  (intracellular)
   Genes: MetaCyc_GHW4_893_MONOMER or MetaCyc_GHW4_1818_MONOMER

254. MNXR62701_i
   H(+) + NADPH + selenodiglutathione(2-) ⇌ H(+) + NADP(+) + glutathione + glutathioselenol(1-)  (intracellular)

255. MNXR62674_i, EC 1.8.4.9
   3 H(+) + selenous acid + AMP + glutathione disulfide(2-) ⇌ 2 H(+) + adenosine 5'-phosphoselenate + 2 glutathione  (intracellular)

256. S-(2-Hydroxyacyl)glutathione hydrolase (MNXR59599_i), EC 3.1.2.6
   H2O + S-(2-hydroxyacyl)glutathione ⇌ glutathione + 2-hydroxy carboxylate  (intracellular)
   Genes: MetaCyc_GHW4_1002_MONOMER or MetaCyc_GHW4_3443_MONOMER

257. MNXR20655_i, EC 1.8.4.-
   2 glutathione + an oxidized glutaredoxin ⇌ glutathione disulfide(2-) + a reduced glutaredoxin  (intracellular)

258. MNXR24028_i, EC 1.20.4.1
   H2O + arsenite(1-) + an oxidized glutaredoxin ⇌ a reduced glutaredoxin + arsenate(2-)  (intracellular)
   Genes: MetaCyc_GHW4_3755_MONOMER

259. MNXR37677_i, EC 2.4.2.1
   purine ribonucleoside + arsenate(2-) ⇌ ribose-1-arsenate + purine nucleobase  (intracellular)
   Genes: MetaCyc_GHW4_3082_MONOMER

260. RXN-14029
   a purine 2'-deoxyribonucleoside: + phosphate ⇌ purine nucleobase + 2-deoxy-alpha-D-ribose 1-phosphate(2-)  (intracellular)
   Genes: MetaCyc_GHW4_3082_MONOMER

261. MNXR37237_i, EC 2.4.2.1
   purine ribonucleoside + phosphate ⇌ alpha-D-ribose 1-phosphate(2-) + purine nucleobase  (intracellular)
   Genes: MetaCyc_GHW4_3082_MONOMER

262. MNXR37246_i, EC 3.2.2.1
   H2O + purine ribonucleoside ⇌ aldehydo-D-ribose + purine nucleobase  (intracellular)
   Genes: MetaCyc_GHW4_321_MONOMER

263. MNXR5507_i, EC 3.2.2.-
   H2O + cytidine ⇌ aldehydo-D-ribose + cytosine  (intracellular)

264. MNXR24171_i, EC 3.2.2.1
   H2O + xanthosine ⇌ aldehydo-D-ribose + 9H-xanthine  (intracellular)
   Genes: MetaCyc_GHW4_321_MONOMER

265. MNXR24172_i, EC 3.2.2.1
   H2O + guanosine ⇌ aldehydo-D-ribose + guanine  (intracellular)

266. MNXR20463_i, EC 3.2.2.2
   H2O + inosine ⇌ aldehydo-D-ribose + hypoxanthine  (intracellular)

267. MNXR20082_i, EC 3.2.2.7
   H2O + adenosine ⇌ adenine + aldehydo-D-ribose  (intracellular)
   Genes: MetaCyc_GHW4_971_MONOMER

268. MNXR6175_i, EC 3.2.2.3
   H2O + uridine ⇌ uracil + aldehydo-D-ribose  (intracellular)

269. MNXR24255_i
   beta-D-ribose ⇌ aldehydo-D-ribose  (intracellular)

270. MNXR62118_i, EC 2.7.1.15
   H(+) + ADP + D-ribose 5-phosphate ⇌ aldehydo-D-ribose + ATP  (intracellular)
   Genes: MetaCyc_GHW4_3672_MONOMER

271. MNXR24137_i, EC 3.2.2.27
   uracil + an AP(apurinic or apyrimidinic) site created by glycosylic bond cleavage ⇌ a DNA with uracil  (intracellular)
   Genes: MetaCyc_GHW4_4042_MONOMER

272. ATP:3'-dephospho-CoA 5-triphosphoribosyltransferase (MNXR55961_i), EC 2.7.8.25
   adenine + 2'-(5''-triphosphoribosyl)-3'-dephospho-CoA ⇌ ATP + 3'-dephospho-CoA(2-)  (intracellular)
   Genes: MetaCyc_GHW4_604_MONOMER

273. MNXR21667_i, EC 2.4.2.1
   5'-chloro-5'-deoxyadenosine + phosphate ⇌ 5-chloro-5-deoxyribose 1-phosphate + adenine  (intracellular)
   Genes: MetaCyc_GHW4_3082_MONOMER

274. MNXR21687_i, EC 2.4.2.1
   5'-deoxy-5'-fluoroadenosine + phosphate ⇌ 5-fluoro-5-deoxy-D-ribose-1-phosphate + adenine  (intracellular)
   Genes: MetaCyc_GHW4_3082_MONOMER

275. MNXR21688_i, EC 5.3.1.-
   5-fluoro-5-deoxy-D-ribose-1-phosphate ⇌ 5-fluoro-5-deoxy-d-ribulose-1-phosphate  (intracellular)
   Genes: MetaCyc_GHW4_2747_MONOMER

276. MNXR21689_i
   fluoroacetaldehyde + glycerone phosphate ⇌ 5-fluoro-5-deoxy-d-ribulose-1-phosphate  (intracellular)

277. MNXR24120_i, EC 2.4.99.17
   2 H(+) + an epoxyqueuosine34 in tRNA + adenine + L-methionine zwitterion ⇌ a 7-aminomethyl-7-deazaguanosine34 in tRNA + S-adenosyl-L-methionine  (intracellular)
   Genes: MetaCyc_GHW4_1827_MONOMER

278. MNXR63854_i, EC 2.4.2.29
   7-ammoniomethyl-7-deazaguanine + a guanine34 in tRNA ⇌ a 7-aminomethyl-7-deazaguanosine34 in tRNA + guanine  (intracellular)
   Genes: MetaCyc_GHW4_1828_MONOMER

279. MNXR62085_i, EC 2.4.2.29
   H(+) + queuine + a guanine34 in tRNA ⇌ guanine + queuosine at position 34 of a tRNA  (intracellular)
   Genes: MetaCyc_GHW4_1828_MONOMER

280. MNXR49556_i
   an epoxyqueuosine34 in tRNA ⇌ queuosine at position 34 of a tRNA  (intracellular)
   Genes: MetaCyc_GHW4_1912_MONOMER

281. MNXR37817_i, EC 2.1.1.133
   S-adenosyl-L-homocysteine + cobalt-precorrin-5A ⇌ S-adenosyl-L-methionine + cobalt-precorrin-4  (intracellular)
   Genes: MetaCyc_GHW4_2357_MONOMER

282. MNXR37816_i, EC 2.1.1.131
   H(+) + S-adenosyl-L-methionine + cobalt-precorrin-3 ⇌ S-adenosyl-L-homocysteine + cobalt-precorrin-4  (intracellular)

283. MNXR37815_i, EC 2.1.1.151
   H(+) + S-adenosyl-L-homocysteine + cobalt-precorrin-3 ⇌ S-adenosyl-L-methionine + cobalt-precorrin-2  (intracellular)

284. MNXR23725_i, EC 2.1.1.64
   H(+) + S-adenosyl-L-homocysteine + ubiquinol-10 ⇌ S-adenosyl-L-methionine + 3-demethylubiquinol-10  (intracellular)
   Genes: MetaCyc_GHW4_1945_MONOMER

285. MNXR1632_i, EC 2.1.1.64
   H(+) + S-adenosyl-L-homocysteine + ubiquinol-8 ⇌ S-adenosyl-L-methionine + 3-demethylubiquinol-8  (intracellular)
   Genes: MetaCyc_GHW4_1945_MONOMER

286. MNXR23718_i, EC 2.1.1.64
   H(+) + ubiquinol-7 + S-adenosyl-L-homocysteine ⇌ S-adenosyl-L-methionine + 3-demethylubiquinol-7  (intracellular)

287. MNXR35271_i, EC 2.1.1.64
   H(+) + S-adenosyl-L-homocysteine + ubiquinol-9 ⇌ S-adenosyl-L-methionine + 3-demethylubiquinol-9  (intracellular)

288. S-adenosyl-L-methionine:fluoride adenosyltransferase (MNXR8095_i), EC 2.5.1.63
   5'-deoxy-5'-fluoroadenosine + L-methionine zwitterion ⇌ S-adenosyl-L-methionine + fluoride  (intracellular)

289. MNXR13760_i, EC 2.1.1.64
   H(+) + S-adenosyl-L-homocysteine + ubiquinol-6 ⇌ S-adenosyl-L-methionine + 3-demethylubiquinol-6  (intracellular)
   Genes: MetaCyc_GHW4_1945_MONOMER

290. MNXR19361_i, EC 2.1.1.77
   H(+) + S-adenosyl-L-homocysteine + a protein L-β-isoaspartate α-methyl ester ⇌ S-adenosyl-L-methionine + a [protein]-L-β-isoaspartate  (intracellular)
   Genes: MetaCyc_GHW4_879_MONOMER or MetaCyc_GHW4_2610_MONOMER

291. MNXR710_i, EC 2.1.1.163
   H(+) + S-adenosyl-L-homocysteine + menaquinol-8 ⇌ S-adenosyl-L-methionine + 2-demethylmenaquinol-8  (intracellular)
   Genes: MetaCyc_GHW4_723_MONOMER or MetaCyc_GHW4_886_MONOMER

292. R02961 (MNXR19359_i), EC 2.1.1.72
   H(+) + DNA-6-Methyl-Amino-Purines + S-adenosyl-L-homocysteine ⇌ DNA-Adenines + S-adenosyl-L-methionine  (intracellular)
   Genes: MetaCyc_GHW4_1084_MONOMER or MetaCyc_GHW4_1277_MONOMER or MetaCyc_GHW4_2453_MONOMER

293. S-Adenosyl-L-methionine:unsaturated-phospholipid methyltransferase (cyclizing) (MNXR19362_i), EC 2.1.1.79
   H(+) + S-adenosyl-L-homocysteine + a phospholipid cyclopropane fatty acid ⇌ a phospholipid olefinic fatty acid + S-adenosyl-L-methionine  (intracellular)
   Genes: MetaCyc_GHW4_3030_MONOMER or MetaCyc_GHW4_3033_MONOMER

294. MNXR49698_i, EC 2.1.1.-
   S-adenosyl-L-homocysteine + a methylated methyl acceptor ⇌ S-adenosyl-L-methionine + a demethylated methyl acceptor  (intracellular)

295. S-adenosyl-L-methionine:tRNA 5-methylaminomethyl-2-thiouridine methyltransferase (MNXR59168_i), EC 2.1.1.61
   H(+) + S-adenosyl-L-homocysteine + tRNA containing 5-methylaminomethyl-2-thiouridylate ⇌ S-adenosyl-L-methionine + a tRNA containing 5-aminomethyl-2-thiouridine  (intracellular)
   Genes: MetaCyc_GHW4_2310_MONOMER